One subsystem of CFT073 (PaulineGHG/aucomana), a genome-scale metabolic model of an organism or community that the file does not name: 9 reactions and 32 genes.

1. 2-oxoglutarate dehydrogenase complex
   2-oxoglutarate + CoA + NAD+ -> succinyl-CoA + CO2 + NADH  (cytosol)
   Genes: (c0803) or (c0804) or (c0145) or (c5032) or (c5035)

2. Succinyl-CoA synthetase
   succinate + CoA + ATP <-> succinyl-CoA + ADP + phosphate  (cytosol)
   Genes: (c0805) or (c0806) or (c5036) or (c5037) or (c5037 and c0806)

3. Succinate:CoA ligase (GDP-forming)
   succinate + GTP + CoA <-> succinyl-CoA + GDP + phosphate  (cytosol)
   Genes: c0806

4. Fumarate hydratase class II
   (S)-malate <-> H2O + fumarate  (cytosol)
   Genes: (c2003) or (c2004) or (c5127)

5. NAD-dependent malic enzyme
   (S)-malate + NAD+ <-> oxaloacetate + NADH + H+  (cytosol)
   Genes: (c2751) or (c0885) or (c4396) or (c1912) or (c3991)

6. Citrate synthase
   acetyl-CoA + H2O + oxaloacetate -> citrate + CoA + H+  (cytosol)
   Genes: (c0452) or (c0796) or (c0797)

7. Aconitate hydratase 2
   citrate <-> cis-aconitate + H2O  (cytosol)
   Genes: (c0848) or (c1745) or (c0147)

8. cis-aconitate hydratase
   cis-aconitate + H2O <-> D-threo-isocitrate  (cytosol)
   Genes: (c0848) or (c1745) or (c0147)

9. Succinate dehydrogenase flavoprotein subunit
   a ubiquinone + succinate -> an ubiquinol + fumarate  (cytosol)
   Genes: (c5241) or (c5242) or (c0802) or (c0801) or (c0798) or (c0131) or (c5239) or (c0800) or (c5240)

Subsystem: TCA cycle III (animals)